# Atrazine degradation - Arthrobacter sp. ZXY-2
KEGG pathway arx00791
Organism: Arthrobacter sp. ZXY-2 (Prokaryotes > Bacteria > Actinomycetota > Arthrobacter)
The steps and any description are KEGG's general ones. This genome's genes are matched to them by orthology.
Class: Metabolism > Xenobiotics biodegradation and metabolism

Reactions
  Urea => CO2. Urea + H2O <=> CO2 + 2 Ammonia (R00131, EC 3.5.1.5). Catalysed by urease subunit alpha: ureC (ARZXY2_3690); urease subunit beta: ureB (ARZXY2_3691); urease subunit gamma: ureA (ARZXY2_3692).
  Urea => Urea-1-carboxylate. ATP + Urea + HCO3- <=> ADP + Orthophosphate + Urea-1-carboxylate (R00774, EC 6.3.4.6). Catalysed by urea/guanidine carboxylase: ARZXY2_2888.
  Urea => HCO3-. Urea + 2 H2O <=> HCO3- + 2 Ammonia (R13420, EC 3.5.1.5). Catalysed by urease subunit alpha: ureC; urease subunit beta: ureB; urease subunit gamma: ureA.
  Hydroxyatrazine => N-Isopropylammelide. Hydroxyatrazine + H2O <=> N-Isopropylammelide + Ethylamine (R05559, EC 3.5.4.43). Catalysed by hydroxydechloroatrazine ethylaminohydrolase: ARZXY2_4058.
  N-Isopropylammelide => Cyanuric acid. N-Isopropylammelide + H2O <=> Cyanuric acid + Isopropylamine (R05560, EC 3.5.4.42). Catalysed by N-isopropylammelide isopropylaminohydrolase: atzC (ARZXY2_4061).
  Biuret => Urea-1-carboxylate. Biuret + H2O <=> Urea-1-carboxylate + Ammonia (R05563, EC 3.5.1.84). Catalysed by biuret amidohydrolase: ARZXY2_4034.
  2-Chloro-4-hydroxy-6-amino-1,3,5-triazine => Ammelide. 2-Chloro-4-hydroxy-6-amino-1,3,5-triazine + H2O <=> Ammelide + Hydrochloric acid (R06966, EC 3.5.4.43). Catalysed by hydroxydechloroatrazine ethylaminohydrolase: ARZXY2_4058.
  Ammelide => Cyanuric acid. Ammelide + H2O <=> Cyanuric acid + Ammonia (R06967, EC 3.5.4.42). Catalysed by N-isopropylammelide isopropylaminohydrolase: atzC.
  ATP + Guanidine + HCO3- <=> ADP + Orthophosphate + Carboxyguanidine (R13626, EC 6.3.4.26). Catalysed by urea/guanidine carboxylase: ARZXY2_2888.
